A KEGG organism pathway
Organism: Acidovorax sp. RAC01 (Prokaryotes > Bacteria > Betaproteobacteria > Acidovorax)
Projected from a reference pathway through KEGG orthologs, so not all of it need apply to this organism.

Reaction sequence 1
1. Phosphatidate => CDP-diacylglycerol. CTP + Phosphatidate <=> Diphosphate + CDP-diacylglycerol (R01799, EC 2.7.7.41). Catalysed by phosphatidate cytidylyltransferase: BSY15_2245, BSY15_2887.
2. CDP-diacylglycerol => Phosphatidylserine. CDP-diacylglycerol + L-Serine <=> CMP + Phosphatidylserine (R01800, EC 2.7.8.8). Catalysed by CDP-diacylglycerol---serine O-phosphatidyltransferase: pssA (BSY15_1584), pssA (BSY15_2986).
3. Phosphatidylserine => Phosphatidylethanolamine. Phosphatidylserine <=> Phosphatidylethanolamine + CO2 (R02055, EC 4.1.1.65). Catalysed by phosphatidylserine decarboxylase: psd (BSY15_3177).

Further reactions
1,2-Diacyl-sn-glycerol => Phosphatidate. ATP + 1,2-Diacyl-sn-glycerol <=> ADP + Phosphatidate (R02240, EC 2.7.1.107). Catalysed by diacylglycerol kinase (ATP): BSY15_2978.
Phosphatidylcholine => 1-Acyl-sn-glycero-3-phosphocholine. Phosphatidylcholine + H2O <=> 1-Acyl-sn-glycero-3-phosphocholine + Fatty acid (R01315, EC 3.1.1.4). Catalysed by phospholipase A1/A2: BSY15_976.
Phosphatidylcholine => 2-Acyl-sn-glycero-3-phosphocholine. Phosphatidylcholine + H2O <=> 2-Acyl-sn-glycero-3-phosphocholine + Fatty acid (R01316, EC 3.1.1.32). Catalysed by phospholipase A1/A2: BSY15_976.
sn-Glycero-3-phosphocholine => sn-Glycerol 3-phosphate + Choline. sn-Glycero-3-phosphocholine + H2O <=> Choline + sn-Glycerol 3-phosphate (R01030, EC 3.1.4.46). Catalysed by glycerophosphoryl diester phosphodiesterase: BSY15_672, BSY15_1340, BSY15_2725.
sn-Glycerol 3-phosphate <=> Glycerone phosphate. sn-Glycerol 3-phosphate + NAD+ <=> Glycerone phosphate + NADH + H+ (R00842, EC 1.1.1.94). Catalysed by glycerol-3-phosphate dehydrogenase (NAD(P)+): BSY15_2379.
1-Acyl-sn-glycerol 3-phosphate => Phosphatidate. Phosphatidate + CoA <=> 1-Acyl-sn-glycerol 3-phosphate + Acyl-CoA (R02241, EC 2.3.1.51). Catalysed by 1-acyl-sn-glycerol-3-phosphate acyltransferase: BSY15_2025, BSY15_2315.
sn-Glycerol 3-phosphate <=> Glycerone phosphate. sn-Glycerol 3-phosphate + NADP+ <=> Glycerone phosphate + NADPH + H+ (R00844, EC 1.1.1.94). Catalysed by glycerol-3-phosphate dehydrogenase (NAD(P)+): BSY15_2379.
sn-Glycerol 3-phosphate <=> Glycerone phosphate. sn-Glycerol 3-phosphate + FAD <=> Glycerone phosphate + FADH2 (R00848, EC 1.1.5.3). Catalysed by glycerol-3-phosphate dehydrogenase: BSY15_1036.
sn-Glycerol 3-phosphate => 1-Acyl-sn-glycerol 3-phosphate. Acyl phosphate + sn-Glycerol 3-phosphate <=> 1-Acyl-sn-glycerol 3-phosphate + Orthophosphate (R12241, EC 2.3.1.275). Catalysed by acyl phosphate:glycerol-3-phosphate acyltransferase: plsY (BSY15_3934).
Phosphatidylserine => 2-Acyl-sn-glycero-3-phosphoserine. Phosphatidylserine + H2O <=> 2-Acyl-sn-glycero-3-phosphoserine + Fatty acid (R04034, EC 3.1.1.32). Catalysed by phospholipase A1/A2: BSY15_976.
Phosphatidylethanolamine => 1-Acyl-sn-glycero-3-phosphoethanolamine. Phosphatidylethanolamine + H2O <=> 1-Acyl-sn-glycero-3-phosphoethanolamine + Fatty acid (R02053, EC 3.1.1.4). Catalysed by phospholipase A1/A2: BSY15_976.
sn-Glycero-3-phosphoethanolamine => Ethanolamine + sn-Glycerol 3-phosphate. sn-Glycero-3-phosphoethanolamine + H2O <=> Ethanolamine + sn-Glycerol 3-phosphate (R01470, EC 3.1.4.46). Catalysed by glycerophosphoryl diester phosphodiesterase: BSY15_672, BSY15_1340, BSY15_2725.
Phosphatidylethanolamine => 2-Acyl-sn-glycero-3-phosphoethanolamine. Phosphatidylethanolamine + H2O <=> 2-Acyl-sn-glycero-3-phosphoethanolamine + Fatty acid (R02054, EC 3.1.1.32). Catalysed by phospholipase A1/A2: BSY15_976.
CDP-diacylglycerol => Phosphatidylglycerophosphate. CDP-diacylglycerol + sn-Glycerol 3-phosphate <=> CMP + Phosphatidylglycerophosphate (R01801, EC 2.7.8.5). Catalysed by CDP-diacylglycerol---glycerol-3-phosphate 3-phosphatidyltransferase: pgsA (BSY15_4112).
Phosphatidylglycerophosphate => Phosphatidylglycerol. Phosphatidylglycerophosphate + H2O <=> Phosphatidylglycerol + Orthophosphate (R02029, EC 3.1.3.27). Catalysed by phosphatidylglycerophosphatase A: BSY15_1098.
Phosphatidylglycerol => Cardiolipin. 2 Phosphatidylglycerol <=> Cardiolipin + Glycerol (R07390, EC 2.7.8.-). Catalysed by cardiolipin synthase A/B: BSY15_202, BSY15_650, BSY15_2124.
Phosphatidylglycerol => Cardiolipin. Phosphatidylglycerol + Phosphatidylethanolamine <=> Cardiolipin + Ethanolamine (R11062, EC 2.7.8.-). Catalysed by cardiolipin synthase C: BSY15_2673.

Name of this pathway: Glycerophospholipid metabolism - Acidovorax sp. RAC01
KEGG pathway acra00564
Class: Metabolism > Lipid metabolism

Modules complete in this genome
Phosphatidylethanolamine (PE) biosynthesis, PA => PS => PE (M00093)
